Purine and Pyrimidine Biosynthesis in Escherichia coli str. K-12 substr. MG1655
Subsystem of acetateanerobicNO3 (SBRG/MetPath), a genome-scale metabolic model of Escherichia coli str. K-12 substr. MG1655. It holds 25 reactions and 22 genes.

1. Phosphoribosylaminoimidazole carboxylase (mutase rxn) (AIRC3), EC 5.4.99.18
   5-amino-1-(5-phospho-D-ribosyl)imidazole-4-carboxylate ⇌ 5-phosphoribosyl-5-carboxyaminoimidazole  (cytosol)
   Genes: purE [b0523]

2. Aspartate carbamoyltransferase (ASPCT), EC 2.1.3.2
   L-Aspartate + Carbamoyl phosphate → N-Carbamoyl-L-aspartate + H+ + Phosphate  (cytosol)
   Genes: (pyrI [b4244] and pyrB [b4245]) or pyrB [b4245]

3. Dihydroorotase (DHORTS), EC 3.5.2.3
   (S)-Dihydroorotate + H2O ⇌ N-Carbamoyl-L-aspartate + H+  (cytosol)
   Genes: pyrC [b1062]

4. CTP synthase (glutamine) (CTPS2), EC 6.3.4.2
   ATP + L-Glutamine + H2O + UTP → ADP + CTP + L-Glutamate + 2 H+ + Phosphate  (cytosol)
   Genes: pyrG [b2780]

5. Dihydoorotic acid dehydrogenase (quinone8) (DHORD2)
   (S)-Dihydroorotate + Ubiquinone-8 → Orotate + Ubiquinol-8  (cytosol)
   Genes: pyrD [b0945]

6. Orotate phosphoribosyltransferase (ORPT), EC 2.4.2.10
   Orotidine 5'-phosphate + Diphosphate ⇌ Orotate + 5-Phospho-alpha-D-ribose 1-diphosphate  (cytosol)
   Genes: pyrE [b3642]

7. Glutamine phosphoribosyldiphosphate amidotransferase (GLUPRT), EC 2.4.2.14
   L-Glutamine + H2O + 5-Phospho-alpha-D-ribose 1-diphosphate → L-Glutamate + Diphosphate + 5-Phospho-beta-D-ribosylamine  (cytosol)
   Genes: purF [b2312]

8. Phosphoribosylglycinamide synthase (PRAGSr), EC 6.3.4.13
   ATP + Glycine + 5-Phospho-beta-D-ribosylamine ⇌ ADP + N1-(5-Phospho-D-ribosyl)glycinamide + H+ + Phosphate  (cytosol)
   Genes: purD [b4005]

9. Phosphoribosylglycinamide formyltransferase (GARFT), EC 2.1.2.2
   10-Formyltetrahydrofolate + N1-(5-Phospho-D-ribosyl)glycinamide ⇌ N2-Formyl-N1-(5-phospho-D-ribosyl)glycinamide + H+ + 5,6,7,8-Tetrahydrofolate  (cytosol)
   Genes: purN [b2500]

10. Phosphoribosylformylglycinamidine synthase (PRFGS), EC 6.3.5.3
   ATP + N2-Formyl-N1-(5-phospho-D-ribosyl)glycinamide + L-Glutamine + H2O → ADP + 2-(Formamido)-N1-(5-phospho-D-ribosyl)acetamidine + L-Glutamate + H+ + Phosphate  (cytosol)
   Genes: purL [b2557]

11. Phosphoribosylaminoimidazole synthase (PRAIS), EC 6.3.3.1
   ATP + 2-(Formamido)-N1-(5-phospho-D-ribosyl)acetamidine → ADP + 5-amino-1-(5-phospho-D-ribosyl)imidazole + 2 H+ + Phosphate  (cytosol)
   Genes: purM [b2499]

12. Phosphoribosylaminoimidazole carboxylase (AIRC2), EC 6.3.4.18
   5-amino-1-(5-phospho-D-ribosyl)imidazole + ATP + Bicarbonate → 5-phosphoribosyl-5-carboxyaminoimidazole + ADP + H+ + Phosphate  (cytosol)
   Genes: purK [b0522]

13. Phosphoribosylaminoimidazolecarboxamide formyltransferase (AICART), EC 2.1.2.3
   10-Formyltetrahydrofolate + 5-Amino-1-(5-Phospho-D-ribosyl)imidazole-4-carboxamide ⇌ 5-Formamido-1-(5-phospho-D-ribosyl)imidazole-4-carboxamide + 5,6,7,8-Tetrahydrofolate  (cytosol)
   Genes: purH [b4006]

14. IMP cyclohydrolase (IMPC), EC 2.1.2.3, 3.5.4.10
   H2O + IMP ⇌ 5-Formamido-1-(5-phospho-D-ribosyl)imidazole-4-carboxamide  (cytosol)
   Genes: purH [b4006]

15. GAR transformylase-T (GART), EC 2.1.2, 2.1.2.-
   ATP + Formate + N1-(5-Phospho-D-ribosyl)glycinamide → ADP + N2-Formyl-N1-(5-phospho-D-ribosyl)glycinamide + H+ + Phosphate  (cytosol)
   Genes: purT [b1849]

16. Dihydroorotic acid (menaquinone-8) (DHORD5)
   (S)-Dihydroorotate + Menaquinone 8 → Menaquinol 8 + Orotate  (cytosol)
   Genes: pyrD [b0945]

17. Orotidine-5'-phosphate decarboxylase (OMPDC), EC 4.1.1.23
   H+ + Orotidine 5'-phosphate → CO2 + UMP  (cytosol)
   Genes: pyrF [b1281]

18. Phosphoribosylaminoimidazolesuccinocarboxamide synthase (PRASCSi), EC 6.3.2.6
   5-amino-1-(5-phospho-D-ribosyl)imidazole-4-carboxylate + L-Aspartate + ATP → (S)-2-[5-Amino-1-(5-phospho-D-ribosyl)imidazole-4-carboxamido]succinate + ADP + H+ + Phosphate  (cytosol)
   Genes: purC [b2476]

19. Adenylosuccinate lyase (ADSL2r), EC 4.3.2.2
   (S)-2-[5-Amino-1-(5-phospho-D-ribosyl)imidazole-4-carboxamido]succinate ⇌ 5-Amino-1-(5-Phospho-D-ribosyl)imidazole-4-carboxamide + Fumarate  (cytosol)
   Genes: purB [b1131]

20. Adenylsuccinate lyase (ADSL1r), EC 4.3.2.2
   N6-(1,2-Dicarboxyethyl)-AMP ⇌ AMP + Fumarate  (cytosol)
   Genes: purB [b1131]

21. Fumarate dependent DHORD (DHORDfum), EC 1.3.98.1
   (S)-Dihydroorotate + Fumarate → Orotate + Succinate  (cytosol)

22. Adenylosuccinate synthase (ADSS), EC 6.3.4.4
   L-Aspartate + GTP + IMP → N6-(1,2-Dicarboxyethyl)-AMP + GDP + 2 H+ + Phosphate  (cytosol)
   Genes: purA [b4177]

23. GMP reductase (GMPR), EC 1.7.1.7
   GMP + 2 H+ + NADPH → IMP + NADP+ + Ammonium  (cytosol)
   Genes: guaC [b0104]

24. IMP dehydrogenase (IMPD), EC 1.1.1.205
   H2O + IMP + NAD+ → H+ + NADH + Xanthosine 5'-phosphate  (cytosol)
   Genes: guaB [b2508]

25. GMP synthase (GMPS2), EC 6.3.5.2
   ATP + L-Glutamine + H2O + Xanthosine 5'-phosphate → AMP + L-Glutamate + GMP + 2 H+ + Diphosphate  (cytosol)
   Genes: guaA [b2507]

Genes: purB, purA, purH, purK, purE, pyrI, pyrB, pyrG, pyrD, pyrC, purN, purT, purF, guaC, guaA, guaB, pyrF, pyrE, purD, purM, purC, purL